Microbial metabolism in diverse environments - Dietzia psychralcaliphila (part 1 of 2)
KEGG pathway dpc01120
Organism: Dietzia psychralcaliphila (Prokaryotes > Bacteria > Actinomycetota > Dietzia)
Derived from the reference map by orthology, which does not show that the pathway is active here.
Class: Pathway map

## Pentose phosphate pathway (Pentose phosphate cycle) (module M00004, complete in this genome)
Step 1: beta-D-Glucose 6-phosphate <=> D-Glucono-1,5-lactone 6-phosphate. beta-D-Glucose 6-phosphate + NADP+ <=> D-Glucono-1,5-lactone 6-phosphate + NADPH + H+ (R02736, EC 1.1.1.363, 1.1.1.49). Catalysed by glucose-6-phosphate 1-dehydrogenase: A6048_08510. Alternatively: beta-D-Glucose 6-phosphate + NAD+ <=> D-Glucono-1,5-lactone 6-phosphate + NADH + H+ (R10907, EC 1.1.1.363). Catalysed by glucose-6-phosphate 1-dehydrogenase: A6048_08510.
Step 2: D-Glucono-1,5-lactone 6-phosphate <=> 6-Phospho-D-gluconate. D-Glucono-1,5-lactone 6-phosphate + H2O <=> 6-Phospho-D-gluconate (R02035, EC 3.1.1.31). Catalysed by 6-phosphogluconolactonase: A6048_08520.
Step 3: 6-Phospho-D-gluconate <=> D-Ribulose 5-phosphate. 6-Phospho-D-gluconate + NADP+ <=> D-Ribulose 5-phosphate + CO2 + NADPH + H+ (R01528, EC 1.1.1.44). Catalysed by 6-phosphogluconate dehydrogenase: A6048_07545. Alternatively: 6-Phospho-D-gluconate + NAD+ <=> D-Ribulose 5-phosphate + CO2 + NADH + H+ (R10221, EC 1.1.1.343). Catalysed by 6-phosphogluconate dehydrogenase: A6048_07545.
Step 4: D-Ribulose 5-phosphate <=> D-Xylulose 5-phosphate (R01529, EC 5.1.3.1). Catalysed by ribulose-phosphate 3-epimerase: A6048_08590.
Step 5: From the product of step 3: D-Ribulose 5-phosphate <=> D-Ribose 5-phosphate. D-Ribose 5-phosphate <=> D-Ribulose 5-phosphate (R01056, EC 5.3.1.6). Catalysed by ribose 5-phosphate isomerase B: A6048_05450.
Step 6: D-Ribose 5-phosphate + D-Xylulose 5-phosphate <=> Sedoheptulose 7-phosphate + D-Glyceraldehyde 3-phosphate. Sedoheptulose 7-phosphate + D-Glyceraldehyde 3-phosphate <=> D-Ribose 5-phosphate + D-Xylulose 5-phosphate (R01641, EC 2.2.1.1). Catalysed by transketolase: A6048_08500.
Step 7: Sedoheptulose 7-phosphate + D-Glyceraldehyde 3-phosphate <=> D-Erythrose 4-phosphate + D-Fructose 6-phosphate (R08575, EC 2.2.1.2). Catalysed by transaldolase: A6048_08505.
Step 8: D-Erythrose 4-phosphate + D-Xylulose 5-phosphate <=> D-Fructose 6-phosphate + D-Glyceraldehyde 3-phosphate. D-Fructose 6-phosphate + D-Glyceraldehyde 3-phosphate <=> D-Erythrose 4-phosphate + D-Xylulose 5-phosphate (R01067, EC 2.2.1.1). Catalysed by transketolase: A6048_08500.
Step 9: D-Fructose 6-phosphate <=> alpha-D-Glucose 6-phosphate. alpha-D-Glucose 6-phosphate <=> D-Fructose 6-phosphate (R13199, EC 5.3.1.9). Catalysed by glucose-6-phosphate isomerase: A6048_12070.
Step 10: alpha-D-Glucose 6-phosphate <=> beta-D-Glucose 6-phosphate (R02739, EC 5.3.1.9). Catalysed by glucose-6-phosphate isomerase: A6048_12070.

## Benzoate degradation, benzoate => catechol / methylbenzoate => methylcatechol (module M00551, complete in this genome)
Step 1: Benzoate <=> (1R,6S)-1,6-Dihydroxycyclohexa-2,4-diene-1-carboxylate. Benzoate + NADH + H+ + Oxygen <=> (1R,6S)-1,6-Dihydroxycyclohexa-2,4-diene-1-carboxylate + NAD+ (R05621, EC 1.14.12.10). Catalysed by benzoate/toluate 1,2-dioxygenase subunit alpha: A6048_05520; benzoate/toluate 1,2-dioxygenase subunit beta: A6048_05515; benzoate/toluate 1,2-dioxygenase reductase component: A6048_05510.
Step 2: (1R,6S)-1,6-Dihydroxycyclohexa-2,4-diene-1-carboxylate <=> Catechol. (1R,6S)-1,6-Dihydroxycyclohexa-2,4-diene-1-carboxylate + NAD+ <=> Catechol + NADH + CO2 + H+ (R00813, EC 1.3.1.25). Catalysed by dihydroxycyclohexadiene carboxylate dehydrogenase: benD (A6048_05505).
Step 3: New starting compound: Toluate <=> cis-1,2-Dihydroxy-4-methylcyclohexa-3,5-diene-1-carboxylate. Toluate + Oxygen + NADH + H+ <=> cis-1,2-Dihydroxy-4-methylcyclohexa-3,5-diene-1-carboxylate + NAD+ (R05290, EC 1.14.12.-). Catalysed by benzoate/toluate 1,2-dioxygenase subunit alpha: A6048_05520; benzoate/toluate 1,2-dioxygenase subunit beta: A6048_05515; benzoate/toluate 1,2-dioxygenase reductase component: A6048_05510.
Step 4: cis-1,2-Dihydroxy-4-methylcyclohexa-3,5-diene-1-carboxylate <=> 4-Methylcatechol. cis-1,2-Dihydroxy-4-methylcyclohexa-3,5-diene-1-carboxylate + NAD+ <=> 4-Methylcatechol + CO2 + NADH + H+ (R05292, EC 1.3.1.67). Catalysed by dihydroxycyclohexadiene carboxylate dehydrogenase: benD.
Step 5: New starting compound: o-Toluate <=> 1,2-Dihydroxy-6-methylcyclohexa-3,5-dienecarboxylate. o-Toluate + Oxygen + NADH + H+ <=> 1,2-Dihydroxy-6-methylcyclohexa-3,5-dienecarboxylate + NAD+ (R05428, EC 1.14.12.-). Catalysed by benzoate/toluate 1,2-dioxygenase subunit alpha: A6048_05520; benzoate/toluate 1,2-dioxygenase subunit beta: A6048_05515; benzoate/toluate 1,2-dioxygenase reductase component: A6048_05510.
Step 6: 1,2-Dihydroxy-6-methylcyclohexa-3,5-dienecarboxylate <=> 2,3-Dihydroxytoluene. 1,2-Dihydroxy-6-methylcyclohexa-3,5-dienecarboxylate + NAD+ <=> 2,3-Dihydroxytoluene + NADH + CO2 + H+ (R05314, EC 1.3.1.68). Catalysed by dihydroxycyclohexadiene carboxylate dehydrogenase: benD.
Step 7: New starting compound: m-Methylbenzoate <=> 1,6-Dihydroxy-5-methylcyclohexa-2,4-dienecarboxylate. m-Methylbenzoate + NADH + Oxygen + H+ <=> 1,6-Dihydroxy-5-methylcyclohexa-2,4-dienecarboxylate + NAD+ (R05665, EC 1.14.12.-). Catalysed by benzoate/toluate 1,2-dioxygenase subunit alpha: A6048_05520; benzoate/toluate 1,2-dioxygenase subunit beta: A6048_05515; benzoate/toluate 1,2-dioxygenase reductase component: A6048_05510.
Step 8: 1,6-Dihydroxy-5-methylcyclohexa-2,4-dienecarboxylate <=> 2,3-Dihydroxytoluene. 1,6-Dihydroxy-5-methylcyclohexa-2,4-dienecarboxylate + NAD+ <=> 2,3-Dihydroxytoluene + CO2 + NADH + H+ (R05309, EC 1.3.1.-). Catalysed by dihydroxycyclohexadiene carboxylate dehydrogenase: benD.

## Ectoine biosynthesis, aspartate => ectoine (module M00033, complete in this genome)
Step 1: L-Aspartate <=> 4-Phospho-L-aspartate. ATP + L-Aspartate <=> ADP + 4-Phospho-L-aspartate (R00480, EC 2.7.2.4). Catalysed by aspartate kinase: A6048_02015.
Step 2: 4-Phospho-L-aspartate <=> L-Aspartate 4-semialdehyde. L-Aspartate 4-semialdehyde + Orthophosphate + NADP+ <=> 4-Phospho-L-aspartate + NADPH + H+ (R02291, EC 1.2.1.11). Catalysed by aspartate-semialdehyde dehydrogenase: A6048_02025.
Step 3: L-Aspartate 4-semialdehyde <=> L-2,4-Diaminobutanoate. L-Glutamate + L-Aspartate 4-semialdehyde <=> 2-Oxoglutarate + L-2,4-Diaminobutanoate (R06977, EC 2.6.1.76). Catalysed by diaminobutyrate-2-oxoglutarate transaminase: A6048_15725.
Step 4: L-2,4-Diaminobutanoate <=> N(gamma)-Acetyldiaminobutyrate. L-2,4-Diaminobutanoate + Acetyl-CoA <=> N(gamma)-Acetyldiaminobutyrate + CoA (R06978, EC 2.3.1.178). Catalysed by L-2,4-diaminobutyric acid acetyltransferase: A6048_15730.
Step 5: N(gamma)-Acetyldiaminobutyrate <=> Ectoine. N(gamma)-Acetyldiaminobutyrate <=> H2O + Ectoine (R06979, EC 4.2.1.108). Catalysed by L-ectoine synthase: ectC (A6048_15720).

## Assimilatory sulfate reduction, sulfate => H2S (module M00176, complete in this genome)
Step 1: Sulfate <=> Adenylyl sulfate. ATP + Sulfate <=> Diphosphate + Adenylyl sulfate (R00529, EC 2.7.7.4). Catalysed by bifunctional enzyme CysN/CysC: A6048_13190; sulfate adenylyltransferase subunit 2: A6048_13195.
Step 2: Adenylyl sulfate <=> 3'-Phosphoadenylyl sulfate. ATP + Adenylyl sulfate <=> ADP + 3'-Phosphoadenylyl sulfate (R00509, EC 2.7.1.25). Catalysed by bifunctional enzyme CysN/CysC: A6048_13190.
Step 3: 3'-Phosphoadenylyl sulfate <=> Sulfite. Thioredoxin + 3'-Phosphoadenylyl sulfate <=> Thioredoxin disulfide + Sulfite + Adenosine 3',5'-bisphosphate (R02021, EC 1.8.4.8). Catalysed by phosphoadenosine phosphosulfate reductase: A6048_00650.
Step 4: Sulfite <=> Hydrogen sulfide. Hydrogen sulfide + 6 Oxidized ferredoxin + 3 H2O <=> Sulfite + 6 Reduced ferredoxin + 6 H+ (R00859, EC 1.8.7.1). Catalysed by sulfite reductase (ferredoxin): A6048_00645.

## Catechol ortho-cleavage, catechol => 3-oxoadipate (module M00568, complete in this genome)
Step 1: Catechol <=> cis,cis-Muconate. Catechol + Oxygen <=> cis,cis-Muconate (R00817, EC 1.13.11.1). Catalysed by catechol 1,2-dioxygenase: A6048_05525.
Step 2: cis,cis-Muconate <=> (S)-5-Oxo-2,5-dihydrofuran-2-acetate (R06989, EC 5.5.1.1). Catalysed by muconate cycloisomerase: A6048_05530.
Step 3: (S)-5-Oxo-2,5-dihydrofuran-2-acetate <=> 2-Oxo-2,3-dihydrofuran-5-acetate (R06990, EC 5.3.3.4). Catalysed by muconolactone D-isomerase: A6048_05535.
Step 4: 2-Oxo-2,3-dihydrofuran-5-acetate <=> 3-Oxoadipate. 2-Oxo-2,3-dihydrofuran-5-acetate + H2O <=> 3-Oxoadipate (R02991, EC 3.1.1.24). Catalysed by 3-oxoadipate enol-lactonase: A6048_05550, A6048_16175.

## Phosphate acetyltransferase-acetate kinase pathway, acetyl-CoA => acetate (module M00579, complete in this genome)
Step 1: Acetyl-CoA <=> Acetyl phosphate. Acetyl-CoA + Orthophosphate <=> CoA + Acetyl phosphate (R00230, EC 2.3.1.8). Catalysed by phosphate acetyltransferase: A6048_14765.
Step 2: Acetyl phosphate <=> Acetate. ATP + Acetate <=> ADP + Acetyl phosphate (R00315, EC 2.7.2.1). Catalysed by acetate kinase: A6048_14760.

## Reductive citrate cycle (Arnon-Buchanan cycle) (module M00173, partly present)
Step 1: Acetyl-CoA <=> Pyruvate. 2 Reduced ferredoxin + Acetyl-CoA + CO2 + 2 H+ <=> 2 Oxidized ferredoxin + Pyruvate + CoA (R01196, EC 1.2.7.11). Catalysed by 2-oxoglutarate/2-oxoacid ferredoxin oxidoreductase subunit alpha: A6048_02485; 2-oxoglutarate/2-oxoacid ferredoxin oxidoreductase subunit beta: A6048_02480.
Step 2: Pyruvate <=> Phosphoenolpyruvate. ATP + Pyruvate + H2O <=> AMP + Phosphoenolpyruvate + Orthophosphate (R00199, EC 2.7.9.2). Catalysed by pyruvate, water dikinase: A6048_15230.
Step 3: Phosphoenolpyruvate <=> Oxaloacetate. Orthophosphate + Oxaloacetate <=> H2O + Phosphoenolpyruvate + CO2 (R00345, EC 4.1.1.31). Catalysed by phosphoenolpyruvate carboxylase: A6048_00485.
* Alternative to steps 2-3: Pyruvate <=> Oxaloacetate. ATP + Pyruvate + HCO3- <=> ADP + Orthophosphate + Oxaloacetate (R00344, EC 6.4.1.1). Catalysed by pyruvate carboxylase: A6048_05430.
Step 4: Oxaloacetate <=> (S)-Malate. Reaction R00342. No gene is listed for this step.
Step 5: (S)-Malate <=> Fumarate. (S)-Malate <=> Fumarate + H2O (R01082, EC 4.2.1.2). Catalysed by fumarate hydratase, class I: A6048_10230; fumarate hydratase, class II: aspA (A6048_10515).
Step 6: Fumarate <=> Succinate. Quinone + Succinate <=> Hydroquinone + Fumarate (R02164, EC 1.3.5.1). Catalysed by succinate dehydrogenase flavoprotein subunit: A6048_04440, sdhA (A6048_09425); succinate dehydrogenase iron-sulfur subunit: A6048_04435, A6048_09430; succinate dehydrogenase cytochrome b subunit: A6048_04450, A6048_09420; succinate dehydrogenase membrane anchor subunit: A6048_04445.
Step 7: Succinate <=> Succinyl-CoA. ATP + Succinate + CoA <=> ADP + Orthophosphate + Succinyl-CoA (R00405, EC 6.2.1.5). Catalysed by succinyl-CoA synthetase alpha subunit: A6048_12030; succinyl-CoA synthetase beta subunit: A6048_12035.
Step 8: Succinyl-CoA <=> 2-Oxoglutarate. 2 Reduced ferredoxin + Succinyl-CoA + CO2 + 2 H+ <=> 2 Oxidized ferredoxin + 2-Oxoglutarate + CoA (R01197, EC 1.2.7.11, 1.2.7.3). Catalysed by 2-oxoglutarate/2-oxoacid ferredoxin oxidoreductase subunit alpha: A6048_02485; 2-oxoglutarate/2-oxoacid ferredoxin oxidoreductase subunit beta: A6048_02480.
Step 9: 2-Oxoglutarate <=> Isocitrate. Isocitrate + NADP+ <=> 2-Oxoglutarate + CO2 + NADPH + H+ (R00267, EC 1.1.1.42). Catalysed by isocitrate dehydrogenase: A6048_04360, A6048_10390.
Step 10: Isocitrate <=> cis-Aconitate. Isocitrate <=> cis-Aconitate + H2O (R01900, EC 4.2.1.3). Catalysed by aconitate hydratase A / 2-methylisocitrate dehydratase: acnA (A6048_08365).
Step 11: cis-Aconitate <=> Citrate. Citrate <=> cis-Aconitate + H2O (R01325, EC 4.2.1.3). Catalysed by aconitate hydratase A / 2-methylisocitrate dehydratase: acnA.
Step 12: Citrate <=> (3S)-Citryl-CoA. Reaction R01322. No gene is listed for this step.
Step 13: (3S)-Citryl-CoA <=> Oxaloacetate + Acetyl-CoA. Reaction R00354. No gene is listed for this step.

## Reductive pentose phosphate cycle (Calvin cycle) (module M00165, partly present)
Step 1: CO2 + D-Ribulose 1,5-bisphosphate <=> 3-Phospho-D-glycerate. Reaction R00024. No gene is listed for this step.
Step 2: 3-Phospho-D-glycerate <=> 3-Phospho-D-glyceroyl phosphate. ATP + 3-Phospho-D-glycerate <=> ADP + 3-Phospho-D-glyceroyl phosphate (R01512, EC 2.7.2.3). Catalysed by phosphoglycerate kinase: pgk (A6048_08535).
Step 3: 3-Phospho-D-glyceroyl phosphate <=> D-Glyceraldehyde 3-phosphate. D-Glyceraldehyde 3-phosphate + Orthophosphate + NAD+ <=> 3-Phospho-D-glyceroyl phosphate + NADH + H+ (R01061, EC 1.2.1.12). Catalysed by glyceraldehyde 3-phosphate dehydrogenase (phosphorylating): A6048_08540.
Step 4: D-Glyceraldehyde 3-phosphate <=> Glycerone phosphate (R01015, EC 5.3.1.1). Catalysed by triosephosphate isomerase (TIM): A6048_08530.
Step 5: D-Glyceraldehyde 3-phosphate + Glycerone phosphate <=> D-Fructose 1,6-bisphosphate. D-Fructose 1,6-bisphosphate <=> Glycerone phosphate + D-Glyceraldehyde 3-phosphate (R01068, EC 4.1.2.13). Catalysed by fructose-bisphosphate aldolase, class II: A6048_14965.
Step 6: D-Fructose 1,6-bisphosphate <=> D-Fructose 6-phosphate. D-Fructose 1,6-bisphosphate + H2O <=> D-Fructose 6-phosphate + Orthophosphate (R00762, EC 3.1.3.11). Catalysed by fructose-1,6-bisphosphatase II: glpX (A6048_10510).
Step 7: D-Fructose 6-phosphate + D-Glyceraldehyde 3-phosphate <=> D-Erythrose 4-phosphate + D-Xylulose 5-phosphate. Reaction R01067 (A6048_08500), as in step 8 of module M00004.
Step 8: D-Erythrose 4-phosphate + Glycerone phosphate <=> Sedoheptulose 1,7-bisphosphate. Sedoheptulose 1,7-bisphosphate <=> Glycerone phosphate + D-Erythrose 4-phosphate (R01829, EC 4.1.2.13). Catalysed by fructose-bisphosphate aldolase, class II: A6048_14965.
Step 9: From the product of step 7: D-Erythrose 4-phosphate + D-Fructose 6-phosphate <=> Sedoheptulose 7-phosphate + D-Glyceraldehyde 3-phosphate. Reaction R08575 (A6048_08505), as in step 7 of module M00004.
Step 10: From the product of step 8: Sedoheptulose 1,7-bisphosphate <=> Sedoheptulose 7-phosphate. Reaction R01845. No gene is listed for this step.
Step 11: Sedoheptulose 7-phosphate + D-Glyceraldehyde 3-phosphate <=> D-Ribose 5-phosphate + D-Xylulose 5-phosphate. Reaction R01641 (A6048_08500), as in step 6 of module M00004.
Step 12: D-Ribose 5-phosphate <=> D-Ribulose 5-phosphate. Reaction R01056 (A6048_05450), as in step 5 of module M00004.
Step 13: From the product of step 11: D-Xylulose 5-phosphate <=> D-Ribulose 5-phosphate. Reaction R01529 (A6048_08590), as in step 4 of module M00004.
Step 14: D-Ribulose 5-phosphate <=> D-Ribulose 1,5-bisphosphate. Reaction R01523. No gene is listed for this step.

## F420 biosynthesis, archaea (module M00378, partly present)
Step 1: 5-Amino-6-(1-D-ribitylamino)uracil <=> 5-Amino-5-(4-hydroxybenzyl)-6-(D-ribitylimino)-5,6-dihydrouracil. 5-Amino-6-(1-D-ribitylamino)uracil + L-Tyrosine + S-Adenosyl-L-methionine <=> 5-Amino-5-(4-hydroxybenzyl)-6-(D-ribitylimino)-5,6-dihydrouracil + Iminoglycine + L-Methionine + 5'-Deoxyadenosine (R12161, EC 2.5.1.147). Catalysed by FO synthase: fbiC (A6048_10140).
Step 2: 5-Amino-5-(4-hydroxybenzyl)-6-(D-ribitylimino)-5,6-dihydrouracil <=> 7,8-Didemethyl-8-hydroxy-5-deazariboflavin. 5-Amino-5-(4-hydroxybenzyl)-6-(D-ribitylimino)-5,6-dihydrouracil + S-Adenosyl-L-methionine <=> 7,8-Didemethyl-8-hydroxy-5-deazariboflavin + Ammonia + L-Methionine + 5'-Deoxyadenosine (R12162, EC 4.3.1.32). Catalysed by FO synthase: fbiC.
Step 3: New starting compound: (2S)-2-Phospholactate <=> (2S)-Lactyl-2-diphospho-5'-guanosine. (2S)-2-Phospholactate + GTP <=> (2S)-Lactyl-2-diphospho-5'-guanosine + Diphosphate (R09397, EC 2.7.7.68). Catalysed by 2-phospho-L-lactate/phosphoenolpyruvate guanylyltransferase: A6048_09530.
Step 4: (2S)-Lactyl-2-diphospho-5'-guanosine + 7,8-Didemethyl-8-hydroxy-5-deazariboflavin <=> Coenzyme F420-0. 7,8-Didemethyl-8-hydroxy-5-deazariboflavin + (2S)-Lactyl-2-diphospho-5'-guanosine <=> Coenzyme F420-0 + GMP (R09398, EC 2.7.8.28). Catalysed by LPPG:FO 2-phospho-L-lactate transferase: A6048_04615.
Step 5: Coenzyme F420-0 <=> Coenzyme F420-1. Coenzyme F420-0 + GTP + L-Glutamate <=> Coenzyme F420-1 + GDP + Orthophosphate (R09399, EC 6.3.2.31). Catalysed by dehydro coenzyme F420 reductase / coenzyme F420-0:L-glutamate ligase / coenzyme F420-1:gamma-L-glutamate ligase: A6048_04610.
Step 6: Coenzyme F420-1 <=> Coenzyme F420. Coenzyme F420-1 + GTP + L-Glutamate <=> Coenzyme F420 + GDP + Orthophosphate (R09400, EC 6.3.2.34). Catalysed by dehydro coenzyme F420 reductase / coenzyme F420-0:L-glutamate ligase / coenzyme F420-1:gamma-L-glutamate ligase: A6048_04610.

## Trans-cinnamate degradation, trans-cinnamate => acetyl-CoA (module M00545, partly present)
Step 1: trans-Cinnamate <=> cis-3-(3-Carboxyethenyl)-3,5-cyclohexadiene-1,2-diol. trans-Cinnamate + Oxygen + NADH + H+ <=> cis-3-(3-Carboxyethenyl)-3,5-cyclohexadiene-1,2-diol + NAD+ (R06783, EC 1.14.12.19). Catalysed by 3-phenylpropionate/trans-cinnamate dioxygenase ferredoxin reductase component: A6048_10415.
Step 2: cis-3-(3-Carboxyethenyl)-3,5-cyclohexadiene-1,2-diol <=> trans-2,3-Dihydroxycinnamate. Reaction R06785. No gene is listed for this step.
Step 3: From the substrate of step 1: trans-Cinnamate => trans-3-Hydroxycinnamate. Reaction R06781. No gene is listed for this step.
Step 4: trans-3-Hydroxycinnamate <=> trans-2,3-Dihydroxycinnamate. trans-3-Hydroxycinnamate + Oxygen + NADH + H+ <=> trans-2,3-Dihydroxycinnamate + H2O + NAD+ (R06787, EC 1.14.13.127). Catalysed by 3-(3-hydroxy-phenyl)propionate hydroxylase: A6048_05400.
Step 5: trans-2,3-Dihydroxycinnamate <=> 2-Hydroxy-6-ketononatrienedioate. Reaction R06788. No gene is listed for this step.
Step 6: 2-Hydroxy-6-ketononatrienedioate <=> 2-Hydroxy-2,4-pentadienoate. Reaction R06789. No gene is listed for this step.
Step 7: 2-Hydroxy-2,4-pentadienoate <=> 4-Hydroxy-2-oxopentanoate. 2-Hydroxy-2,4-pentadienoate + H2O <=> 4-Hydroxy-2-oxopentanoate (R02601, EC 4.2.1.80). Catalysed by 2-keto-4-pentenoate hydratase: A6048_03080.
Step 8: 4-Hydroxy-2-oxopentanoate <=> Acetaldehyde. Acetaldehyde + Pyruvate <=> 4-Hydroxy-2-oxopentanoate (R00750, EC 4.1.3.39). Catalysed by 4-hydroxy 2-oxovalerate aldolase: A6048_03100.
Step 9: Acetaldehyde <=> Acetyl-CoA. Acetaldehyde + CoA + NAD+ <=> Acetyl-CoA + NADH + H+ (R00228, EC 1.2.1.10). Catalysed by acetaldehyde dehydrogenase: A6048_03095.

## Assimilatory nitrate reduction, nitrate => ammonia (module M00531, partly present)
Step 1: Nitrate <=> Nitrite. Nitrite + Acceptor + H2O <=> Nitrate + Reduced acceptor (R00798, EC 1.7.99.-). Catalysed by assimilatory nitrate reductase electron transfer subunit: A6048_03935; assimilatory nitrate reductase catalytic subunit: A6048_03930.
Step 2: Nitrite <=> Ammonia. Ammonia + 3 NAD+ + 2 H2O <=> Nitrite + 3 NADH + 3 H+ (R00787, EC 1.7.1.15). Catalysed by nitrite reductase (NADH) large subunit: A6048_03950; nitrite reductase (NADH) small subunit: A6048_03945.

## Further reactions
* Acetyl-CoA <=> Malonyl-CoA. ATP + Acetyl-CoA + HCO3- <=> ADP + Orthophosphate + Malonyl-CoA (R00742, EC 6.4.1.2). Catalysed by acetyl-CoA carboxylase biotin carboxyl carrier protein: A6048_04745; acetyl-CoA/propionyl-CoA/long-chain acyl-CoA carboxylase, biotin carboxylase, biotin carboxyl carrier protein: A6048_04540; acetyl-CoA/propionyl-CoA carboxylase carboxyl transferase subunit: A6048_05945.
* 3-Hydroxypropionyl-CoA <=> Propenoyl-CoA. 3-Hydroxypropionyl-CoA <=> Propenoyl-CoA + H2O (R03045, EC 4.2.1.17). Catalysed by enoyl-CoA hydratase: A6048_03785; 3-hydroxyacyl-CoA dehydrogenase / enoyl-CoA hydratase / 3-hydroxybutyryl-CoA epimerase: A6048_03870, A6048_17365.
* Propanoyl-CoA <=> (S)-Methylmalonyl-CoA. ATP + Propanoyl-CoA + HCO3- <=> ADP + Orthophosphate + (S)-Methylmalonyl-CoA (R01859, EC 6.4.1.3). Catalysed by acetyl-CoA/propionyl-CoA/long-chain acyl-CoA carboxylase, biotin carboxylase, biotin carboxyl carrier protein: A6048_04540; acetyl-CoA/propionyl-CoA carboxylase carboxyl transferase subunit: A6048_05945; propionyl-CoA/long-chain acyl-CoA carboxylase carboxyl transferase subunit: A6048_04560; acyl-CoA carboxylase epsilon subunit: A6048_04555.
* (S)-Methylmalonyl-CoA <=> (R)-Methylmalonyl-CoA. (R)-Methylmalonyl-CoA <=> (S)-Methylmalonyl-CoA (R02765, EC 5.1.99.1). Catalysed by methylmalonyl-CoA/ethylmalonyl-CoA epimerase: A6048_09795.
* (R)-Methylmalonyl-CoA <=> Succinyl-CoA (R00833, EC 5.4.99.2). Catalysed by methylmalonyl-CoA mutase: A6048_08300, A6048_08305.
* 2-Methylfumaryl-CoA <=> 3-Methylfumaryl-CoA (R09283, EC 5.4.1.3). Catalysed by 2-methylfumaryl-CoA isomerase: A6048_10565.
* Crotonoyl-CoA <=> (S)-3-Hydroxybutanoyl-CoA. (S)-3-Hydroxybutanoyl-CoA <=> Crotonoyl-CoA + H2O (R03026, EC 4.2.1.17). Catalysed by enoyl-CoA hydratase: A6048_03785; 3-hydroxyacyl-CoA dehydrogenase / enoyl-CoA hydratase / 3-hydroxybutyryl-CoA epimerase: A6048_03870, A6048_17365.
* (S)-3-Hydroxybutanoyl-CoA <=> Acetoacetyl-CoA. (S)-3-Hydroxybutanoyl-CoA + NAD+ <=> Acetoacetyl-CoA + NADH + H+ (R01975, EC 1.1.1.35). Catalysed by 3-hydroxyacyl-CoA dehydrogenase / enoyl-CoA hydratase / 3-hydroxybutyryl-CoA epimerase: A6048_03870, A6048_17365.
* Acetoacetyl-CoA <=> Acetyl-CoA. 2 Acetyl-CoA <=> CoA + Acetoacetyl-CoA (R00238, EC 2.3.1.16, 2.3.1.9). Catalysed by acetyl-CoA C-acetyltransferase: A6048_03220, A6048_03275, A6048_03305, A6048_03865, A6048_05540, A6048_09790, A6048_10525, A6048_10750, A6048_15245, A6048_17370; acetyl-CoA acyltransferase: A6048_03220, A6048_03275, A6048_10580, A6048_13135.
* 2-Hydroxymuconate <=> gamma-Oxalocrotonate (R03966, EC 5.3.2.6). Catalysed by 4-oxalocrotonate tautomerase: A6048_06860.
* 2-Hydroxy-5-methyl-cis,cis-muconate <=> 2-Oxo-5-methyl-cis-muconate (R05389, EC 5.3.2.6). Catalysed by 4-oxalocrotonate tautomerase: A6048_06860.
* (2S)-Ethylmalonyl-CoA <=> (2R)-Ethylmalonyl-CoA (R09979, EC 5.1.99.1). Catalysed by methylmalonyl-CoA/ethylmalonyl-CoA epimerase: A6048_09795.
* Oxaloacetate + Acetyl-CoA <=> Citrate. Citrate + CoA <=> Acetyl-CoA + H2O + Oxaloacetate (R00351, EC 2.3.3.1). Catalysed by citrate synthase: gltA (A6048_04045).
* Isocitrate <=> Oxalosuccinate. Isocitrate + NADP+ <=> Oxalosuccinate + NADPH + H+ (R01899, EC 1.1.1.42). Catalysed by isocitrate dehydrogenase: A6048_04360, A6048_10390.
* Oxalosuccinate <=> 2-Oxoglutarate. Oxalosuccinate <=> 2-Oxoglutarate + CO2 (R00268, EC 1.1.1.42). Catalysed by isocitrate dehydrogenase: A6048_04360, A6048_10390.
* 2-Oxoglutarate <=> L-Glutamate. L-Glutamate + NADP+ + H2O <=> 2-Oxoglutarate + Ammonia + NADPH + H+ (R00248, EC 1.4.1.13, 1.4.1.3, 1.4.1.4). Catalysed by glutamate dehydrogenase (NAD(P)+): A6048_02995; glutamate dehydrogenase (NADP+): A6048_15150; glutamate synthase (NADPH) large chain: A6048_01225; glutamate synthase (NADPH) small chain: gltD (A6048_01230).
* 5-Oxopentanoate <=> Glutarate. 5-Oxopentanoate + NAD+ + H2O <=> Glutarate + NADH + H+ (R02401, EC 1.2.1.20). Catalysed by succinate-semialdehyde dehydrogenase / glutarate-semialdehyde dehydrogenase: A6048_01285, A6048_02970, A6048_12215.
* Glycine <=> L-Serine. 5,10-Methylenetetrahydrofolate + Glycine + H2O <=> Tetrahydrofolate + L-Serine (R00945, EC 2.1.2.1). Catalysed by glycine hydroxymethyltransferase: A6048_10615.
* D-Glycerate <=> 2-Phospho-D-glycerate. D-Glycerate + ATP <=> 2-Phospho-D-glycerate + ADP (R08572, EC 2.7.1.165). Catalysed by glycerate 2-kinase: A6048_01190.
* 2-Phospho-D-glycerate <=> Phosphoenolpyruvate. 2-Phospho-D-glycerate <=> Phosphoenolpyruvate + H2O (R00658, EC 4.2.1.11). Catalysed by enolase 1/2/3: eno (A6048_11065).
* 4-Methylbenzyl alcohol <=> p-Tolualdehyde. 4-Methylbenzyl alcohol + NAD+ <=> p-Tolualdehyde + NADH + H+ (R05282, EC 1.1.1.90). Catalysed by aryl-alcohol dehydrogenase: A6048_04865.
* 2-Methylbenzyl alcohol <=> 2-Methylbenzaldehyde. 2-Methylbenzyl alcohol + NAD+ <=> 2-Methylbenzaldehyde + NADH + H+ (R05348, EC 1.1.1.90). Catalysed by aryl-alcohol dehydrogenase: A6048_04865.
* 3-Methylbenzyl alcohol <=> 3-Methylbenzaldehyde. 3-Methylbenzyl alcohol + NAD+ <=> 3-Methylbenzaldehyde + NADH + H+ (R05347, EC 1.1.1.90). Catalysed by aryl-alcohol dehydrogenase: A6048_04865.
* 2-(1,2-Epoxy-1,2-dihydrophenyl)acetyl-CoA <=> 2-Oxepin-2(3H)-ylideneacetyl-CoA (R09837, EC 5.3.3.18). Catalysed by 2-(1,2-epoxy-1,2-dihydrophenyl)acetyl-CoA isomerase: A6048_09495.
* 3-Oxo-5,6-dehydrosuberyl-CoA <=> 5-Carboxy-2-pentenoyl-CoA. 3-Oxo-5,6-dehydrosuberyl-CoA + CoA <=> 5-Carboxy-2-pentenoyl-CoA + Acetyl-CoA (R09839, EC 2.3.1.223). Catalysed by 2-(1,2-epoxy-1,2-dihydrophenyl)acetyl-CoA isomerase: A6048_09495.
* 5-Carboxy-2-pentenoyl-CoA <=> (3S)-3-Hydroxyadipyl-CoA. 5-Carboxy-2-pentenoyl-CoA + H2O <=> (3S)-3-Hydroxyadipyl-CoA (R06942, EC 4.2.1.17). Catalysed by enoyl-CoA hydratase: A6048_03785; 3-hydroxyacyl-CoA dehydrogenase / enoyl-CoA hydratase / 3-hydroxybutyryl-CoA epimerase: A6048_03870, A6048_17365.
* (3S)-3-Hydroxyadipyl-CoA <=> 3-Oxoadipyl-CoA. (3S)-3-Hydroxyadipyl-CoA + NAD+ <=> 3-Oxoadipyl-CoA + NADH + H+ (R06941, EC 1.1.1.157, 1.1.1.35). Catalysed by 3-hydroxybutyryl-CoA dehydrogenase: A6048_14515; 3-hydroxyacyl-CoA dehydrogenase / enoyl-CoA hydratase / 3-hydroxybutyryl-CoA epimerase: A6048_03870, A6048_17365.
* 3-Oxoadipyl-CoA <=> Succinyl-CoA. Succinyl-CoA + Acetyl-CoA <=> CoA + 3-Oxoadipyl-CoA (R00829, EC 2.3.1.16). Catalysed by acetyl-CoA acyltransferase: A6048_03220, A6048_03275, A6048_10580, A6048_13135.
* 5,10-Methylenetetrahydromethanopterin <=> 5-Methyl-5,6,7,8-tetrahydromethanopterin. 5,10-Methylenetetrahydromethanopterin + Reduced coenzyme F420 <=> 5-Methyl-5,6,7,8-tetrahydromethanopterin + Coenzyme F420 (R04464, EC 1.5.98.2). Catalysed by 5,10-methylenetetrahydromethanopterin reductase: A6048_02280.
* Acetate <=> Acetyl-CoA. ATP + Acetate + CoA <=> AMP + Diphosphate + Acetyl-CoA (R00235, EC 6.2.1.1). Catalysed by acetyl-CoA synthetase: A6048_02405, A6048_03540, A6048_12565.
* 10-Formyltetrahydrofolate <=> 5,10-Methenyltetrahydrofolate. 5,10-Methenyltetrahydrofolate + H2O <=> 10-Formyltetrahydrofolate + H+ (R01655, EC 3.5.4.9). Catalysed by methylenetetrahydrofolate dehydrogenase (NADP+) / methenyltetrahydrofolate cyclohydrolase: A6048_04335.
* 5,10-Methenyltetrahydrofolate <=> 5,10-Methylenetetrahydrofolate. 5,10-Methylenetetrahydrofolate + NADP+ <=> 5,10-Methenyltetrahydrofolate + NADPH (R01220, EC 1.5.1.5). Catalysed by methylenetetrahydrofolate dehydrogenase (NADP+) / methenyltetrahydrofolate cyclohydrolase: A6048_04335.
* 5,10-Methylenetetrahydrofolate <=> 5-Methyltetrahydrofolate. 5-Methyltetrahydrofolate + NAD+ <=> 5,10-Methylenetetrahydrofolate + NADH + H+ (R07168, EC 1.5.1.54). Catalysed by methylenetetrahydrofolate reductase (NADH): A6048_06305.
* 3-Oxopropanoate <=> Acetyl-CoA. 3-Oxopropanoate + CoA + NAD+ <=> Acetyl-CoA + CO2 + NADH + H+ (R00705, EC 1.2.1.18, 1.2.1.27). Catalysed by malonate-semialdehyde dehydrogenase (acetylating) / methylmalonate-semialdehyde dehydrogenase: A6048_12560.
* 3-Oxopropanoate <=> Acetyl-CoA. 3-Oxopropanoate + CoA + NADP+ <=> Acetyl-CoA + CO2 + NADPH + H+ (R00706, EC 1.2.1.18). Catalysed by malonate-semialdehyde dehydrogenase (acetylating) / methylmalonate-semialdehyde dehydrogenase: A6048_12560.
* D-Fructose 6-phosphate <=> D-Fructose 1,6-bisphosphate. ATP + D-Fructose 6-phosphate <=> ADP + D-Fructose 1,6-bisphosphate (R00756, EC 2.7.1.11). Catalysed by ATP-dependent phosphofructokinase / diphosphate-dependent phosphofructokinase: A6048_09690.
* Benzyl alcohol <=> Benzaldehyde. Benzyl alcohol + NAD+ <=> Benzaldehyde + NADH + H+ (R01763, EC 1.1.1.90). Catalysed by aryl-alcohol dehydrogenase: A6048_04865.
* (Z)-But-2-ene-1,2,3-tricarboxylate <=> (2S,3R)-3-Hydroxybutane-1,2,3-tricarboxylate. (2S,3R)-3-Hydroxybutane-1,2,3-tricarboxylate <=> (Z)-But-2-ene-1,2,3-tricarboxylate + H2O (R04425, EC 4.2.1.99). Catalysed by aconitate hydratase A / 2-methylisocitrate dehydratase: acnA.
* (S)-Malate <=> Oxaloacetate. (S)-Malate + Quinone <=> Oxaloacetate + Hydroquinone (R00361, EC 1.1.5.4). Catalysed by malate dehydrogenase (quinone): A6048_09230.
* Acetaldehyde <=> Acetate. Acetaldehyde + NAD+ + H2O <=> Acetate + NADH + H+ (R00710, EC 1.2.1.3). Catalysed by aldehyde dehydrogenase (NAD+): A6048_04870, A6048_12615, A6048_15605.
* Acetaldehyde <=> Acetate. Acetaldehyde + NADP+ + H2O <=> Acetate + NADPH + H+ (R00711, EC 1.2.1.-). Catalysed by aldehyde dehydrogenase: A6048_01165.
* Glycolate <=> Glyoxylate. Glycolate + Oxygen <=> Glyoxylate + Hydrogen peroxide (R00475, EC 1.1.3.15). Catalysed by glycolate dehydrogenase FAD-linked subunit: A6048_04305.
* Glycolate <=> Glyoxylate. Glycolate + Acceptor <=> Glyoxylate + Reduced acceptor (R00476, EC 1.1.99.14). Catalysed by glycolate dehydrogenase FAD-linked subunit: A6048_04305.
* (S)-Malate <=> Glyoxylate. (S)-Malate + CoA <=> Acetyl-CoA + H2O + Glyoxylate (R00472, EC 2.3.3.9). Catalysed by malate synthase: A6048_09020.
* Pyruvate <=> Phosphoenolpyruvate. ATP + Pyruvate <=> ADP + Phosphoenolpyruvate (R00200, EC 2.7.1.40). Catalysed by pyruvate kinase: A6048_01340, A6048_06895.
* Phosphoenolpyruvate <=> Enolpyruvoyl-2-diphospho-5'-guanosine. Phosphoenolpyruvate + GTP <=> Enolpyruvoyl-2-diphospho-5'-guanosine + Diphosphate (R12646, EC 2.7.7.105). Catalysed by 2-phospho-L-lactate/phosphoenolpyruvate guanylyltransferase: A6048_09530.
* Enolpyruvoyl-2-diphospho-5'-guanosine + 7,8-Didemethyl-8-hydroxy-5-deazariboflavin <=> Dehydro coenzyme F420-0. Enolpyruvoyl-2-diphospho-5'-guanosine + 7,8-Didemethyl-8-hydroxy-5-deazariboflavin <=> GMP + Dehydro coenzyme F420-0 (R12648, EC 2.7.8.28). Catalysed by LPPG:FO 2-phospho-L-lactate transferase: A6048_04615.
* Dehydro coenzyme F420-0 <=> Coenzyme F420-0. Coenzyme F420-0 + FMN <=> Dehydro coenzyme F420-0 + Reduced FMN (R12720, EC 1.3.8.17). Catalysed by dehydro coenzyme F420 reductase / coenzyme F420-0:L-glutamate ligase / coenzyme F420-1:gamma-L-glutamate ligase: A6048_04610.
* Pyruvate <=> Acetyl-CoA. Pyruvate + CoA + NAD+ <=> Acetyl-CoA + CO2 + NADH + H+ (R00209, EC 1.2.1.104). Catalysed by pyruvate dehydrogenase E1 component: A6048_05965; dihydrolipoyl dehydrogenase: A6048_14550; pyruvate dehydrogenase E2 component (dihydrolipoyllysine-residue acetyltransferase): A6048_06120.
* Succinate semialdehyde <=> Succinate. Succinate semialdehyde + NAD+ + H2O <=> Succinate + NADH + H+ (R00713, EC 1.2.1.16). Catalysed by succinate-semialdehyde dehydrogenase / glutarate-semialdehyde dehydrogenase: A6048_01285, A6048_02970, A6048_12215.
* Succinate semialdehyde <=> Succinate. Succinate semialdehyde + NADP+ + H2O <=> Succinate + NADPH + H+ (R00714, EC 1.2.1.16, 1.2.1.79). Catalysed by succinate-semialdehyde dehydrogenase / glutarate-semialdehyde dehydrogenase: A6048_01285, A6048_02970, A6048_12215.
* (S)-3-Hydroxybutanoyl-CoA <=> Acetoacetyl-CoA. (S)-3-Hydroxybutanoyl-CoA + NADP+ <=> Acetoacetyl-CoA + NADPH + H+ (R01976, EC 1.1.1.157). Catalysed by 3-hydroxybutyryl-CoA dehydrogenase: A6048_14515.
* 4-Methylcatechol <=> 3-Methyl-cis,cis-hexadienedioate. 4-Methylcatechol + Oxygen <=> 3-Methyl-cis,cis-hexadienedioate (R05299, EC 1.13.11.1). Catalysed by catechol 1,2-dioxygenase: A6048_05525.
* 3-Methyl-cis,cis-hexadienedioate <=> 3-Methylmuconolactone (R09229, EC 5.5.1.1). Catalysed by muconate cycloisomerase: A6048_05530.
* Oxaloacetate <=> Phosphoenolpyruvate. GTP + Oxaloacetate <=> GDP + Phosphoenolpyruvate + CO2 (R00431, EC 4.1.1.32). Catalysed by phosphoenolpyruvate carboxykinase (GTP): A6048_15585.
* Oxaloacetate <=> Phosphoenolpyruvate. ITP + Oxaloacetate <=> IDP + Phosphoenolpyruvate + CO2 (R00726, EC 4.1.1.32). Catalysed by phosphoenolpyruvate carboxykinase (GTP): A6048_15585.
* Adipyl-CoA <=> 5-Carboxy-2-pentenoyl-CoA. Adipyl-CoA + FAD <=> 5-Carboxy-2-pentenoyl-CoA + FADH2 (R06943, EC 1.3.99.-). Catalysed by acyl-CoA dehydrogenase: A6048_10560.
* L-Glutamate <=> L-Glutamine. 2 L-Glutamate + NADP+ <=> L-Glutamine + 2-Oxoglutarate + NADPH + H+ (R00114, EC 1.4.1.13). Catalysed by glutamate synthase (NADPH) large chain: A6048_01225; glutamate synthase (NADPH) small chain: gltD.
* L-Glutamate <=> 2-Oxoglutarate. L-Glutamate + NAD+ + H2O <=> 2-Oxoglutarate + Ammonia + NADH + H+ (R00243, EC 1.4.1.3). Catalysed by glutamate dehydrogenase (NAD(P)+): A6048_02995.
* 2-Oxoglutarate <=> Succinyl-CoA. 2-Oxoglutarate + CoA + NAD+ <=> Succinyl-CoA + CO2 + NADH + H+ (R08549, EC 1.2.1.105). Catalysed by dihydrolipoyl dehydrogenase: A6048_14550; multifunctional 2-oxoglutarate metabolism enzyme: kgd (A6048_09985).
* L-Glutamate <=> 4-Aminobutanoate. L-Glutamate <=> 4-Aminobutanoate + CO2 (R00261, EC 4.1.1.15). Catalysed by glutamate decarboxylase: A6048_05680.
* 4-Aminobutanoate <=> Succinate semialdehyde. 4-Aminobutanoate + 2-Oxoglutarate <=> Succinate semialdehyde + L-Glutamate (R01648, EC 2.6.1.19). Catalysed by 4-aminobutyrate aminotransferase: A6048_02980.
* L-Glutamate <=> L-Glutamyl-tRNA(Glu). tRNA(Glu) + L-Glutamate + ATP <=> L-Glutamyl-tRNA(Glu) + Diphosphate + AMP (R05578, EC 6.1.1.17). Catalysed by glutamyl-tRNA synthetase: A6048_01825, A6048_09600.
* L-Glutamyl-tRNA(Glu) <=> (S)-4-Amino-5-oxopentanoate. L-Glutamyl-tRNA(Glu) + NADPH + H+ <=> (S)-4-Amino-5-oxopentanoate + tRNA(Glu) + NADP+ (R04109, EC 1.2.1.70). Catalysed by glutamyl-tRNA reductase: A6048_14250.
* (S)-4-Amino-5-oxopentanoate <=> 5-Aminolevulinate. 5-Aminolevulinate <=> (S)-4-Amino-5-oxopentanoate (R02272, EC 5.4.3.8). Catalysed by glutamate-1-semialdehyde 2,1-aminomutase: A6048_14210.
* 5-Aminolevulinate <=> Porphobilinogen. 2 5-Aminolevulinate <=> Porphobilinogen + 2 H2O (R00036, EC 4.2.1.24). Catalysed by porphobilinogen synthase: A6048_14235.
* Porphobilinogen <=> Hydroxymethylbilane. 4 Porphobilinogen + H2O <=> Hydroxymethylbilane + 4 Ammonia (R00084, EC 2.5.1.61). Catalysed by hydroxymethylbilane synthase: A6048_14245.
* Hydroxymethylbilane <=> Uroporphyrinogen III. Hydroxymethylbilane <=> Uroporphyrinogen III + H2O (R03165, EC 4.2.1.75). Catalysed by uroporphyrinogen-III synthase: A6048_03940; uroporphyrinogen III methyltransferase / synthase: A6048_14240.
* Uroporphyrinogen III <=> Precorrin 2. 2 S-Adenosyl-L-methionine + Uroporphyrinogen III <=> 2 S-Adenosyl-L-homocysteine + Precorrin 2 (R03194, EC 2.1.1.107). Catalysed by uroporphyrin-III C-methyltransferase / precorrin-2 dehydrogenase / sirohydrochlorin ferrochelatase: A6048_00655, A6048_09225; uroporphyrinogen III methyltransferase / synthase: A6048_14240.
